Glycolysis / Gluconeogenesis in an organism or community that the file does not name
Subsystem of NT5037 (franciscozorrilla/melanie_screen_GEMs), a genome-scale metabolic model of an organism or community that the file does not name. It holds 22 reactions and 41 genes.
The model file names no subsystems; reactions are grouped by the subsystem or pathway that their identifiers have in BiGG, VMH, KEGG or MetaCyc, so a group may be only a fragment of its pathway.

1. Alcohol dehydrogenase (ethanol, NADP), EC 1.1.1.1, 1.1.1.184, 1.1.1.2
   Ethanol + Nicotinamide adenine dinucleotide phosphate <=> Acetaldehyde + H+ + Nicotinamide adenine dinucleotide phosphate - reduced  (cytosol)
   Genes: NC_014376_1_572

2. Enolase, EC 4.2.1.11
   D-Glycerate 2-phosphate <=> H2O + Phosphoenolpyruvate  (cytosol)
   Genes: NC_014376_1_2195 or NC_014376_1_2429

3. Pyruvate kinase, EC 2.7.1.40
   ADP + H+ + Phosphoenolpyruvate => ATP + Pyruvate  (cytosol)
   Genes: NC_014376_1_670

4. L-lactate dehydrogenase, EC 1.1.1.27
   L-Lactate + Nicotinamide adenine dinucleotide <=> H+ + Nicotinamide adenine dinucleotide - reduced + Pyruvate  (cytosol)
   Genes: NC_014376_1_1298

5. Pyruvate dehydrogenase, EC 2.3.1.12
   Coenzyme A + Nicotinamide adenine dinucleotide + Pyruvate => Acetyl-CoA + CO2 + Nicotinamide adenine dinucleotide - reduced  (cytosol)
   Genes: NC_014376_1_1517 or NC_014376_1_2824

6. Phosphoenolpyruvate synthase, EC 2.7.9.2
   ATP + H2O + Pyruvate => AMP + 2 H+ + Phosphoenolpyruvate + Phosphate  (cytosol)
   Genes: NC_014376_1_1330 or NC_014376_1_4162

7. Glycine-cleavage complex, EC 1.8.1.4
   Nicotinamide adenine dinucleotide + Dihydrolipolprotein => H+ + Nicotinamide adenine dinucleotide - reduced + Lipoylprotein  (cytosol)
   Genes: NC_014376_1_1517 or (NC_014376_1_1164 and NC_014376_1_1514 and NC_014376_1_1515) or (NC_014376_1_1164 and NC_014376_1_1513 and NC_014376_1_1514 and NC_014376_1_1515)

8. Phosphoglycerate mutase, EC 5.4.2.12
   D-Glycerate 2-phosphate <=> 3-Phospho-D-glycerate  (cytosol)
   Genes: NC_014376_1_1338 or NC_014376_1_814 or NC_014376_1_832

9. Phosphoglycerate kinase, EC 2.7.2.3
   3-Phospho-D-glycerate + ATP <=> 3-Phospho-D-glyceroyl phosphate + ADP  (cytosol)
   Genes: NC_014376_1_830

10. Glyceraldehyde-3-phosphate dehydrogenase, EC 1.2.1.59
   Glyceraldehyde 3-phosphate + Nicotinamide adenine dinucleotide + Phosphate <=> 3-Phospho-D-glyceroyl phosphate + H+ + Nicotinamide adenine dinucleotide - reduced  (cytosol)
   Genes: NC_014376_1_829

11. Fructose-bisphosphate aldolase, EC 4.1.2.13
   D-Fructose 1,6-bisphosphate <=> Dihydroxyacetone phosphate + Glyceraldehyde 3-phosphate  (cytosol)
   Genes: NC_014376_1_2995 or NC_014376_1_465 or NC_014376_1_605

12. Triose-phosphate isomerase, EC 5.3.1.1
   Dihydroxyacetone phosphate <=> Glyceraldehyde 3-phosphate  (cytosol)
   Genes: NC_014376_1_831

13. Fructose-bisphosphatase, EC 3.1.3.11
   D-Fructose 1,6-bisphosphate + H2O => D-Fructose 6-phosphate + Phosphate  (cytosol)
   Genes: NC_014376_1_684

14. Phosphofructokinase, EC 2.7.1.11
   ATP + D-Fructose 6-phosphate => ADP + D-Fructose 1,6-bisphosphate + H+  (cytosol)
   Genes: NC_014376_1_1088 or NC_014376_1_175 or NC_014376_1_2255

15. Glucose-6-phosphate isomerase, EC 5.3.1.9
   D-Glucose 6-phosphate <=> D-Fructose 6-phosphate  (cytosol)
   Genes: NC_014376_1_2978 or NC_014376_1_58

16. Glucose-6-phosphate phosphatase, EC 3.1.3.9
   D-Glucose 6-phosphate + H2O => D-Glucose + Phosphate  (cytosol)
   Genes: NC_014376_1_3180

17. Hexokinase (D-glucose:ATP), EC 2.7.1.2
   ATP + D-Glucose => ADP + D-Glucose 6-phosphate + H+  (cytosol)
   Genes: NC_014376_1_1470 or NC_014376_1_1895 or NC_014376_1_74

18. 1,4-alpha-glucan branching enzyme (glycogen -> bglycogen), EC 2.4.1.18
   Glycogen => Branching glycogen  (cytosol)
   Genes: NC_014376_1_128 or NC_014376_1_3839

19. Glycogen phosphorylase, EC 2.4.1.1
   Branching glycogen + Phosphate => D-Glucose 1-phosphate  (cytosol)
   Genes: NC_014376_1_1027 or NC_014376_1_2858

20. Glucose-1-phosphate adenylyltransferase, EC 2.7.7.27
   ATP + D-Glucose 1-phosphate + H+ => ADPglucose + Diphosphate  (cytosol)
   Genes: NC_014376_1_122 or NC_014376_1_123 or NC_014376_1_3742

21. Glycogen synthase (ADPGlc), EC 2.4.1.21
   ADPglucose => ADP + Glycogen + H+  (cytosol)
   Genes: NC_014376_1_3185 or NC_014376_1_544

22. Glycogen phosphorylase
   Glycogen + Phosphate => D-Glucose 1-phosphate  (cytosol)
   Genes: NC_014376_1_1027 or NC_014376_1_2858 or NC_014376_1_3839